One subsystem of KBase model GCF_000723425.2, a genome-scale metabolic model of Mycobacterium marinum E11: 14 reactions and 15 genes.
The model file names no subsystems; reactions are grouped by the subsystem or pathway that their identifiers have in BiGG, VMH, KEGG or MetaCyc, so a group may be only a fragment of its pathway.

reaction | equation | compartment | EC | gene rule | PMID
N-Ribosylnicotinamide:orthophosphate ribosyltransferase | Phosphate + N-Ribosylnicotinamide <=> H+ + Nicotinamide + Ribose 1-phosphate | cytosol | 2.4.2.1 | MMARE11_RS05850 | -
Nicotinamide amidohydrolase | H2O + Nicotinamide => NH3 + Niacin | cytosol | 3.5.1.19, 3.5.1.4 | MMARE11_RS14505 | -
Nicotinate D-ribonucleoside:orthophosphate ribosyltransferase | Phosphate + Nicotinate D-ribonucleoside <=> H+ + Niacin + Ribose 1-phosphate | cytosol | 2.4.2.1 | MMARE11_RS05850 | -
Nicotinate D-ribonucleotide:diphosphate phosphoribosyltransferase | PPi + Nicotinate ribonucleotide <=> PRPP + Niacin | cytosol | 2.4.2.11 | MMARE11_RS19205 | -
Nicotinate-nucleotide:pyrophosphate phosphoribosyltransferase (carboxylating) | H+ + PRPP + Quinolinate => CO2 + PPi + Nicotinate ribonucleotide | cytosol | 2.4.2.19 | nadC | -
ATP:nicotinamide-nucleotide adenylyltransferase | ATP + Nicotinate ribonucleotide <=> PPi + Deamido-NAD | cytosol | 2.7.7.1, 2.7.7.18 | nadD and rsfS | -
Deamido-NAD+:L-glutamine amido-ligase (AMP-forming) | H2O + ATP + L-Glutamine + Deamido-NAD => NAD + PPi + AMP + L-Glutamate + 2 H+ | cytosol | 6.3.5.1 | MMARE11_RS18125 | -
deamido-NAD+:ammonia ligase (AMP-forming) | ATP + NH3 + Deamido-NAD => NAD + PPi + AMP + 2 H+ | cytosol | 6.3.1.5, 6.3.5.1 | MMARE11_RS18125 | -
NADPH:NAD+ oxidoreductase (B-specific) | NAD + NADPH <=> NADH + NADP | cytosol | 1.6.1.1, 1.6.1.2, 1.6.1.3 | sthA or (MMARE11_RS01720 and MMARE11_RS01725) or MMARE11_RS01730 | -
ATP:N-ribosylnicotinamide 5'-phosphotransferase | ATP + N-Ribosylnicotinamide <=> ADP + H+ + Nicotinamide ribonucleotide | cytosol | 2.7.1.22 | MMARE11_RS14265 | -
ATP:nicotinamide-nucleotide adenylyltransferase | ATP + Nicotinamide ribonucleotide <=> NAD + PPi | cytosol | 2.7.7.1, 2.7.7.18 | MMARE11_RS14265 | -
ATP:NAD+ 2'-phosphotransferase | ATP + NAD <=> NADP + ADP + H+ | cytosol | 2.7.1.23 | MMARE11_RS11995 | -
L-aspartate:oxygen oxidoreductase | O2 + L-Aspartate => H2O2 + H+ + Iminoaspartate | cytosol | 1.4.3.16 | MMARE11_RS11430 | -
glycerone phosphate:iminosuccinate alkyltransferase (cyclizing) | Glycerone-phosphate + Iminoaspartate => 2 H2O + Phosphate + Quinolinate | cytosol | 2.5.1.72 | nadA | -

Genes: nadA, MMARE11_RS18125, nadC, MMARE11_RS14505, nadD, rsfS, MMARE11_RS05850, MMARE11_RS14265, sthA, MMARE11_RS01720, MMARE11_RS01725, MMARE11_RS01730, MMARE11_RS19205, MMARE11_RS11995, MMARE11_RS11430

Subsystem: Nicotinate and nicotinamide metabolism